# Phagosome - Pteropus vampyrus (Indian flying fox)
KEGG pathway pgig04145
Organism: Pteropus vampyrus (Indian flying fox) (Eukaryotes > Animals > Mammals > Chiroptera)
Derived from the reference map by orthology, which does not show that the pathway is active here.
Class: Cellular Processes > Transport and catabolism

Phagocytosis is the process of taking in relatively large particles by a cell, and is a central mechanism in the tissue remodeling, inflammation, and defense against infectious agents. A phagosome is formed when the specific receptors on the phagocyte surface recognize ligands on the particle surface. After formation, nascent phagosomes progressively acquire digestive characteristics. This maturation of phagosomes involves regulated interaction with the other membrane organelles, including recycling endosomes, late endosomes and lysosomes. The fusion of phagosomes and lysosomes releases toxic products that kill most bacteria and degrade them into fragments. However, some bacteria have strategies to escape the bactericidal mechanisms associated with phagocytosis and survive within host phagocytes.

[Interactions and regulation (reference wiring, genes placed by orthology)]
* Key: -> activation, -| inhibition, => induced expression, =| repressed expression, --- binding, -+- dissociation, ..> indirect effect, -/- lost interaction, ... state change.
* the complex of EEA1 + RAB5A/RAB5B/RAB5C --- PIK3C3
* the complex of DYNC1H1 group (DYNC1H1, DYNC2H1, DYNC1I2, DYNC1I1, DYNC1LI1, DYNC1LI2) + RAB7A/RAB7B + 120621041 [RILP] --- the complex of TUBA8 group (TUBA8, TUBA1C, 120587682 [TUBA], 120587683 [TUBA], 120606832 [TUBA], 120618200 [TUBA], 120618203 [TUBA]) + TUBB6 group (TUBB6, TUBB, TUBB4B, TUBB1, TUBB4A, 120589166 [TUBB], 120607707 [TUBB], 120607710 [TUBB])
* TUBA8 group --- TUBB6 group

[Genes]
* PIK3C3 (120586191): phosphatidylinositol 3-kinase catalytic subunit type 3 isoform X1 [K00914; EC 2.7.1.137]
* PIKFYVE (120587593): 1-phosphatidylinositol-3-phosphate 5-kinase [K00921; EC 2.7.1.150]
* PIK3CB (120582132): phosphatidylinositol 4,5-bisphosphate 3-kinase catalytic subunit beta isoform isoform X1 [K00922; EC 2.7.1.153]
* PIK3CD (120585845): LOW QUALITY PROTEIN: phosphatidylinositol 4,5-bisphosphate 3-kinase catalytic subunit delta isoform [K00922; EC 2.7.1.153]
* PIK3CA (120596984): LOW QUALITY PROTEIN: phosphatidylinositol 4,5-bisphosphate 3-kinase catalytic subunit alpha isoform [K00922; EC 2.7.1.153]
* ALPL (120596059): alkaline phosphatase, tissue-nonspecific isozyme [K01077; EC 3.1.3.1]
* 120597048: intestinal-type alkaline phosphatase-like [K01077; EC 3.1.3.1]
* ALPI (120597050): intestinal-type alkaline phosphatase [K01077; EC 3.1.3.1]
* 120608593: cathepsin G [K01319; EC 3.4.21.20]
* CTSG (120608594): cathepsin G [K01319; EC 3.4.21.20]
* ELANE (120583673): neutrophil elastase [K01327; EC 3.4.21.37]
* 120583674: myeloblastin [K01350; EC 3.4.21.76]
* CTSB (120613356): cathepsin B isoform X1 [K01363; EC 3.4.22.1]
* 120591553: procathepsin L [K01365; EC 3.4.22.15]
* CTSL (120612928): LOW QUALITY PROTEIN: procathepsin L [K01365; EC 3.4.22.15]
* 120616912: procathepsin L-like [K01365; EC 3.4.22.15]
* 120617128: LOW QUALITY PROTEIN: procathepsin L-like [K01365; EC 3.4.22.15]
* CTSS (120585211): cathepsin S isoform X1 [K01368; EC 3.4.22.27]
* CTSK (120585212): cathepsin K [K01371; EC 3.4.22.38]
* CTSD (120584626): cathepsin D [K01379; EC 3.4.23.5]
* MMP8 (120614285): matrix metalloproteinase-8 (neutrophil collagenase) [K01402; EC 3.4.24.34]
* MMP9 (120603391): matrix metalloproteinase-9 [K01403; EC 3.4.24.35]
* DNM1 (120601688): dynamin-1 isoform X1 [K01528; EC 3.6.5.5]
* DNM3 (120617671): dynamin-3 isoform X1 [K01528; EC 3.6.5.5]
* ATP6V1H (120607248): V-type proton ATPase subunit H isoform X1 [K02144]
* ATP6V1A (120586637): V-type proton ATPase catalytic subunit A isoform X1 [K02145; EC 7.1.2.2]
* ATP6V0D2 (120585571): V-type proton ATPase subunit d 2 [K02146]
* ATP6V0D1 (120623071): V-type proton ATPase subunit d 1 isoform X1 [K02146]
* ATP6V1B1 (120594507): V-type proton ATPase subunit B, kidney isoform [K02147]
* ATP6V1B2 (120606610): V-type proton ATPase subunit B, brain isoform [K02147]
* ATP6V1C1 (120595414): V-type proton ATPase subunit C 1 isoform X1 [K02148]
* ATP6V1C2 (120621961): V-type proton ATPase subunit C 2 isoform X1 [K02148]
* ATP6V1D (120612760): V-type proton ATPase subunit D [K02149]
* ATP6V1E1 (120607358): V-type proton ATPase subunit E 1 [K02150]
* ATP6V1E2 (120622103): V-type proton ATPase subunit E 2 [K02150]
* ATP6V1F (120601220): V-type proton ATPase subunit F [K02151]
* ATP6V1G1 (120605797): V-type proton ATPase subunit G 1 [K02152]
* ATP6V1G2 (120618948): V-type proton ATPase subunit G 2 [K02152]
* ATP6V1G3 (120619228): V-type proton ATPase subunit G 3 [K02152]
* ATP6V0E2 (120601482): V-type proton ATPase subunit e 2 [K02153]
* ATP6V0E1 (120615065): V-type proton ATPase subunit e 1 [K02153]
* TCIRG1 (120584738): V-type proton ATPase 116 kDa subunit a3 isoform X1 [K02154]
* ATP6V0A4 (120600989): V-type proton ATPase 116 kDa subunit a isoform X1 [K02154]
* ATP6V0A1 (120611080): V-type proton ATPase 116 kDa subunit a1 isoform X1 [K02154]
* ATP6V0A2 (120616118): V-type proton ATPase 116 kDa subunit a2 [K02154]
* ATP6V0C (120620277): V-type proton ATPase 16 kDa proteolipid subunit [K02155]
* PIK3R2 (120606549): phosphatidylinositol 3-kinase regulatory subunit beta [K02649]
* PIK3R1 (120608247): phosphatidylinositol 3-kinase regulatory subunit alpha isoform X1 [K02649]
* 120620206: phosphoinositide-3-kinase regulatory subunit alpha/beta/delta [K02649]
* ATP6V0B (120619469): V-type proton ATPase 21 kDa proteolipid subunit isoform X1 [K03661]
* ATP6AP1 (120605892): V-type proton ATPase subunit S1 [K03662]
* C3 (120615453): complement C3 [K03990]
* MBL2 (120609375): mannose-binding protein C [K03991]
* 120609590: mannose-binding protein A-like [K03991]
* CD14 (120581412): monocyte differentiation antigen CD14 [K04391]
* RAC1 (120616613): ras-related C3 botulinum toxin substrate 1 isoform X1 [K04392]
* DCTN1 (120594623): dynactin subunit 1 isoform X1 [K04648]
* THBS3 (120592221): thrombospondin-3 [K04659]
* 120606573: cartilage oligomeric matrix protein [K04659]
* THBS4 (120612479): thrombospondin-4 [K04659]
* THBS2 (120617968): thrombospondin-2 [K04659]
* CFTR (120601125): cystic fibrosis transmembrane conductance regulator [K05031; EC 5.6.1.6]
* 120614441: alpha-defensin 1-like [K05230]
* TLR1 (120591225): LOW QUALITY PROTEIN: toll-like receptor 1 [K05398]
* TAP1 (120597635): antigen peptide transporter 1 [K05653; EC 7.4.2.14]
* TAP2 (120597640): antigen peptide transporter 2 [K05654; EC 7.4.2.14]
* ACTG1 (120599974): actin, cytoplasmic 2 [K05692]
* ACTB (120615525): actin, cytoplasmic 1 [K05692]
* ITGB1 (120584124): integrin beta-1 [K05719]
* SYK (120594126): tyrosine-protein kinase SYK isoform X1 [K05855; EC 2.7.10.2]
* CD36 (120591746): platelet glycoprotein 4 [K06259]
* ITGAM (120620048): integrin alpha-M isoform X1 [K06461]
* 120584194: low affinity immunoglobulin gamma Fc region receptor III-B-like isoform X1 [K06463]
* ITGB2 (120584403): integrin beta-2 [K06464]
* ITGA2 (120608166): integrin alpha-2 isoform X1 [K06481]
* ITGA5 (120602233): integrin alpha-5 [K06484]
* ITGAV (120584269): integrin alpha-V isoform X1 [K06487]
* ITGB3 (120589273): integrin beta-3 isoform X1 [K06493]
* CD63 (120604877): CD63 antigen [K06497]
* FCGR1A (120585164): high affinity immunoglobulin gamma Fc receptor I isoform X1 [K06498]
* FCAR (120598377): LOW QUALITY PROTEIN: immunoglobulin alpha Fc receptor [K06513]
* LAMP2 (120599890): lysosome-associated membrane glycoprotein 2 isoform X1 [K06528]
* LAMP1 (120615616): lysosome-associated membrane glycoprotein 1 [K06528]
* MSR1 (120583833): macrophage scavenger receptor 1 [K06558]
* PLA2R1 (120597196): secretory phospholipase A2 receptor isoform X1 [K06560]
* MRC2 (120600380): C-type mannose receptor 2 isoform X1 [K06560]
* MRC1 (120614645): macrophage mannose receptor 1 [K06560]
* 120598495: CD209 antigen-like protein C isoform X1 [K06563]
* 120599356: LOW QUALITY PROTEIN: CD209 antigen-like protein C [K06563]
* ITGB5 (120586723): integrin beta-5 isoform X1 [K06588]
* 120589178: saoe class I histocompatibility antigen, A alpha chain-like isoform X1 [K06751]
* 120589505: class I histocompatibility antigen, Gogo-B*0101 alpha chain-like isoform X1 [K06751]
* 120592308: class I histocompatibility antigen, Gogo-OKO alpha chain-like [K06751]
* 120592320: saoe class I histocompatibility antigen, C alpha chain-like [K06751]
* 120592626: patr class I histocompatibility antigen, B-2 alpha chain-like isoform X1 [K06751]
* 120599497: saoe class I histocompatibility antigen, A alpha chain-like [K06751]
* 120606422: class I histocompatibility antigen, Gogo-OKO alpha chain-like isoform X1 [K06751]
* 120613145: patr class I histocompatibility antigen, A-126 alpha chain-like isoform X1 [K06751]
* 120615897: patr class I histocompatibility antigen, A-126 alpha chain-like [K06751]
* 120616337: HLA class I histocompatibility antigen, B alpha chain-like isoform X1 [K06751]
* 120616593: H-2 class I histocompatibility antigen, Q10 alpha chain-like isoform X1 [K06751]
* 120618951: HLA class I histocompatibility antigen, B alpha chain-like [K06751]
* 120597570: HLA class II histocompatibility antigen, DR alpha chain [K06752]
* 120597603: HLA class II histocompatibility antigen, DP beta 1 chain-like [K06752]
* 120597605: HLA class II histocompatibility antigen, DO beta chain [K06752]
* 120597654: HLA class II histocompatibility antigen, DO alpha chain isoform X1 [K06752]
* 120597655: HLA class II histocompatibility antigen, DQ beta 1 chain-like isoform X1 [K06752]
* 120597657: HLA class II histocompatibility antigen, DM alpha chain isoform X1 [K06752]
* 120597658: HLA class II histocompatibility antigen, DM beta chain [K06752]
* 120597659: boLa class II histocompatibility antigen, DQB*0101 beta chain-like isoform X1 [K06752]
* 120597661: HLA class II histocompatibility antigen, DQ alpha 2 chain-like [K06752]
* 120597662: HLA class II histocompatibility antigen, DO beta chain-like [K06752]
* 120597678: LOW QUALITY PROTEIN: DLA class II histocompatibility antigen, DR-1 beta chain-like [K06752]
* 120597680: HLA class II histocompatibility antigen, DQ alpha 2 chain-like [K06752]
* 120594269: protein transport protein SEC61 subunit gamma and related proteins [K07342]
* SEC61G (120602480): protein transport protein Sec61 subunit gamma [K07342]
* 120587682: tubulin alpha-1B chain-like [K07374]
* 120587683: tubulin alpha-4A chain [K07374]
* 120606832: LOW QUALITY PROTEIN: tubulin alpha-3 chain-like [K07374]
* TUBA8 (120607368): tubulin alpha-8 chain [K07374]
* 120618200: tubulin alpha-1A chain [K07374]
* TUBA1C (120618201): tubulin alpha-1C chain [K07374]
* 120618203: tubulin alpha-1A chain-like [K07374]
* TUBB6 (120588919): tubulin beta-6 chain [K07375]
* 120589166: tubulin beta-3 chain [K07375]
* TUBB (120593379): tubulin beta chain [K07375]
* TUBB4B (120599744): tubulin beta-4B chain isoform X1 [K07375]
* TUBB1 (120603889): tubulin beta-1 chain [K07375]
* 120607707: tubulin beta-2A chain [K07375]
* 120607710: tubulin beta-2A chain-like [K07375]
* TUBB4A (120615448): LOW QUALITY PROTEIN: tubulin beta-4A chain [K07375]
* RAC2 (120614848): ras-related C3 botulinum toxin substrate 2 [K07860]
* RAB27A (120604616): Ras-related protein Rab-27A [K07885]
* RAB27B (120585012): ras-related protein Rab-27B isoform X1 [K07886]
* RAB5A (120581665): ras-related protein Rab-5A isoform X1 [K07887]
* RAB5B (120604846): ras-related protein Rab-5B [K07888]
* RAB5C (120611108): ras-related protein Rab-5C [K07889]
* RAB7A (120612143): ras-related protein Rab-7a [K07897; EC 3.6.5.2]
* RAB7B (120617940): ras-related protein Rab-7b [K07898]
* 120622893: cytochrome b-245, alpha polypeptide [K08009]
* NCF2 (120617574): neutrophil cytosolic factor 2 [K08010]
* NCF1 (120591575): neutrophil cytosol factor 1 isoform X1 [K08011]
* NCF4 (120614858): neutrophil cytosolic factor 4 [K08012]
* CANX (120616625): calnexin [K08054]
* CALR (120618527): calreticulin [K08057]
* PIK3R4 (120582068): phosphoinositide 3-kinase regulatory subunit 4 isoform X1 [K08333; EC 2.7.11.1]
* BECN1 (120611068): beclin-1 isoform X1 [K08334]
* BECN2 (120619070): beclin-2 [K08334]
* ATG12 (120590847): ubiquitin-like protein ATG12 isoform X1 [K08336]
* ATG7 (120621461): ubiquitin-like modifier-activating enzyme ATG7 isoform X1 [K08337]
* ATG5 (120607895): autophagy protein 5 isoform X1 [K08339]
* 120589638: gamma-aminobutyric acid receptor-associated protein [K08341]
* GABARAPL1 (120611722): gamma-aminobutyric acid receptor-associated protein-like 1 isoform X1 [K08341]
* GABARAPL2 (120617357): gamma-aminobutyric acid receptor-associated protein-like 2 isoform X1 [K08341]
* ATG4B (120601573): cysteine protease ATG4B isoform X1 [K08342; EC 3.4.22.-]
* ATG4D (120610861): cysteine protease ATG4D isoform X1 [K08342; EC 3.4.22.-]
* ATG4A (120616366): cysteine protease ATG4A isoform X1 [K08342; EC 3.4.22.-]
* ATG4C (120622111): cysteine protease ATG4C isoform X1 [K08342; EC 3.4.22.-]
* ATG3 (120615765): ubiquitin-like-conjugating enzyme ATG3 [K08343]
* STX7 (120592300): syntaxin-7 isoform X1 [K08488]
* STX18 (120582852): syntaxin 18 [K08492]
* SNAP23 (120622747): synaptosomal-associated protein 23 [K08508]
* 120588269: vesicle-associated membrane protein 714-like [K08515]
* VAMP7 (120592790): vesicle-associated membrane protein 7 isoform X1 [K08515]
* SEC22B (120585125): vesicle transport protein SEC22 [K08517]
* OLR1 (120611718): oxidized low-density lipoprotein receptor 1 isoform X1 [K08763]
* SEC61B (120597199): protein transport protein Sec61 subunit beta [K09481]
* COLEC12 (120587789): collectin-12 [K10062]
* COLEC11 (120596532): collectin-11 isoform X1 [K10066]
* 120609591: pulmonary surfactant-associated protein A-like [K10067]
* SFTPD (120609589): pulmonary surfactant-associated protein D [K10068]
* CLEC7A (120611719): C-type lectin domain family 7 member A isoform X1 [K10074]
* 120618073: C-type lectin domain family 7 member A-like [K10074]
* M6PR (120611698): cation-dependent mannose-6-phosphate receptor [K10089]
* FCN3 (120596073): LOW QUALITY PROTEIN: ficolin-3 [K10104]
* TLR2 (120613273): toll-like receptor 2 [K10159]
* TLR4 (120605781): toll-like receptor 4 isoform X1 [K10160]
* TLR6 (120591224): toll-like receptor 6 [K10169]
* DYNC1H1 (120619711): cytoplasmic dynein 1 heavy chain 1 [K10413]
* DYNC2H1 (120599664): cytoplasmic dynein 2 heavy chain 1 [K10414]
* DYNC1I2 (120597157): cytoplasmic dynein 1 intermediate chain 2 isoform X1 [K10415]
* DYNC1I1 (120615000): cytoplasmic dynein 1 intermediate chain 1 [K10415]
* DYNC1LI1 (120586793): cytoplasmic dynein 1 light intermediate chain 1 [K10416]
* DYNC1LI2 (120623031): cytoplasmic dynein 1 light intermediate chain 2 isoform X1 [K10416]
* DYNC2LI1 (120621709): cytoplasmic dynein 2 light intermediate chain 1 [K10417]
* DYNLL1 (120606791): dynein light chain 1, cytoplasmic [K10418]
* DYNLL2 (120620801): dynein light chain 2, cytoplasmic [K10418]
* DYNLRB1 (120603569): dynein light chain roadblock-type 1 isoform X1 [K10419]
* DYNLRB2 (120622989): dynein light chain roadblock-type 2 isoform X1 [K10419]
* DYNLT1 (120611431): dynein light chain Tctex-type 1 isoform X1 [K10420]
* DYNLT3 (120622460): dynein light chain Tctex-type 3 [K10420]
* DCTN2 (120604960): dynactin subunit 2 isoform X1 [K10424]
* DCTN3 (120612895): dynactin subunit 3 isoform X1 [K10425]
* DCTN4 (120581563): dynactin subunit 4 [K10426]
* DCTN5 (120584537): dynactin subunit 5 [K10427]
* DCTN6 (120589056): dynactin subunit 6 [K10428]
* MAP1LC3A (120603576): microtubule-associated proteins 1A/1B light chain 3A [K10435]
* MAP1LC3C (120619073): LOW QUALITY PROTEIN: microtubule-associated proteins 1A/1B light chain 3C [K10435]
* MAP1LC3B (120622917): microtubule-associated proteins 1A/1B light chain 3B [K10435]
* MPO (120621150): myeloperoxidase isoform X1 [K10789; EC 1.11.2.2]
* SEC61A1 (120612131): protein transport protein Sec61 subunit alpha isoform X1 [K10956]
* SEC61A2 (120614598): protein transport protein Sec61 subunit alpha isoform X1 [K10956]
* 120599370: LOW QUALITY PROTEIN: aminopeptidase N [K11140; EC 3.4.11.2]
* HGS (120600245): hepatocyte growth factor-regulated tyrosine kinase substrate [K12182]
* EEA1 (120607284): early endosome antigen 1 isoform X1 [K12478]
* 120584192: low affinity immunoglobulin gamma Fc region receptor II-like isoform X1 [K12560]
* NOS1 (120606760): nitric oxide synthase, brain [K13240; EC 1.14.13.39]
* STX4 (120620065): syntaxin-4 isoform X1 [K13502]
* VAMP3 (120585862): vesicle-associated membrane protein 3 [K13505]
* STX12 (120596228): syntaxin-12 [K13813]
* CORO1A (120620124): coronin-1A isoform X1 [K13882]
* 120621041: Rab-interacting lysosomal protein [K13883]
* MARCO (120610364): macrophage receptor with collagenous structure [K13884]
* SCARB1 (120615997): scavenger receptor class B member 1 isoform X1 [K13885]
* LYZ (120605050): lysozyme C [K13915; EC 3.2.1.17]
* ALB (120588191): albumin [K16141]
* ACTR1A (120609151): alpha-centractin [K16575]
* ACTR1B (120610237): beta-centractin isoform X1 [K16575]
* ACTR10 (120603431): actin-related protein 10 isoform X1 [K16576]
* THBS1 (120587198): thrombospondin-1 [K16857]
* LTF (120582275): lactotransferrin [K17283; EC 3.4.21.-]
* ATG16L1 (120597202): autophagy-related protein 16-1 isoform X1 [K17890]
* RUBCN (120593012): run domain Beclin-1-interacting and cysteine-rich domain-containing protein isoform X1 [K19330]
* RABGEF1 (120591740): Rab5 GDP/GTP exchange factor [K20131]
* OSBPL1A (120587430): oxysterol-binding protein-related protein 1/2 [K20174]
* OSBPL2 (120603907): oxysterol-binding protein-related protein 1/2 [K20174]
* VPS11 (120605693): vacuolar protein sorting-associated protein 11 homolog isoform X1 [K20179]
* VPS16 (120603462): vacuolar protein sorting-associated protein 16 homolog [K20180]
* VPS18 (120587164): vacuolar protein sorting-associated protein 18 homolog [K20181]
* VPS33A (120616052): vacuolar protein sorting-associated protein 33A [K20182]
* VPS39 (120622752): vam6/Vps39-like protein [K20183]
* VPS41 (120591749): vacuolar protein sorting-associated protein 41 homolog isoform X1 [K20184]
* MON1A (120582373): vacuolar fusion protein MON1 [K20195]
* MON1B (120622999): vacuolar fusion protein MON1 [K20195]
* ATG16L2 (120590311): protein Atg16l2 isoform X1 [K20868]
* UVRAG (120590368): UV radiation resistance-associated gene protein isoform X1 [K21249]
* 120622444: NADPH oxidase 2 [K21421; EC 1.-.-.-]
* HVCN1 (120616097): voltage-gated hydrogen channel 1 [K22644]
* DNM2 (120610851): dynamin-2 isoform X1 [K23484; EC 3.6.5.5]
* BPI (120603649): bactericidal permeability-increasing protein [K25374]
* TIMD4 (120613757): T-cell immunoglobulin and mucin domain-containing protein 4 [K26936]
* CCZ1 (120616550): vacuolar fusion protein CCZ1, animal type [K27045]
* GAPVD1 (120601745): GTPase-activating protein and VPS9 domain-containing protein 1 [K27566]
